Lactobacillus oryzae JCM 18671 (Tjmoutinho/Lactobacillus): Glycolysis / Gluconeogenesis
Organism: Secundilactobacillus oryzae JCM 18671
18 reactions and 32 genes.
The model file names no subsystems; reactions are grouped by the subsystem or pathway that their identifiers have in BiGG, VMH, KEGG or MetaCyc, so a group may be only a fragment of its pathway.

1. ITP:oxaloacetate carboxy-lyase (adding ITP; phosphoenolpyruvate-forming), EC 4.1.1.32
   Oxaloacetate + ITP <-> CO2 + Phosphoenolpyruvate + IDP  (cytosol)
   Genes: 1291743_._4_._peg_._270 or 1291743_._4_._peg_._271 or 1291743_._4_._peg_._272 or 1291743_._4_._peg_._273

2. ATP:pyruvate 2-O-phosphotransferase, EC 2.7.1.40
   ATP + Pyruvate <-> ADP + Phosphoenolpyruvate + H+  (cytosol)
   Genes: 1291743_._4_._peg_._202

3. 2-phospho-D-glycerate hydro-lyase (phosphoenolpyruvate-forming), EC 4.2.1.11
   2-Phospho-D-glycerate <-> H2O + Phosphoenolpyruvate  (cytosol)
   Genes: 1291743_._4_._peg_._2269 or 1291743_._4_._peg_._2270

4. D-Glyceraldehyde-3-phosphate:NAD+ oxidoreductase(phosphorylating), EC 1.2.1.12, 1.2.1.59
   NAD + Phosphate + Glyceraldehyde3-phosphate <-> NADH + H+ + 1,3-Bisphospho-D-glycerate  (cytosol)
   Genes: 1291743_._4_._peg_._2273

5. ATP:3-phospho-D-glycerate 1-phosphotransferase, EC 2.7.2.3
   ATP + 3-Phosphoglycerate <-> ADP + 1,3-Bisphospho-D-glycerate  (cytosol)
   Genes: 1291743_._4_._peg_._2272

6. GTP:oxaloacetate carboxy-lyase (adding GTP;phosphoenolpyruvate-forming), EC 4.1.1.32
   Oxaloacetate + GTP -> CO2 + GDP + Phosphoenolpyruvate  (cytosol)
   Genes: 1291743_._4_._peg_._270 or 1291743_._4_._peg_._271 or 1291743_._4_._peg_._272 or 1291743_._4_._peg_._273

7. (S)-Lactate:NAD+ oxidoreductase, EC 1.1.1.27
   NAD + L-Lactate <-> NADH + Pyruvate + H+  (cytosol)
   Genes: (1291743_._4_._peg_._2329 or 1291743_._4_._peg_._699 or 1291743_._4_._peg_._799 or 1291743_._4_._peg_._957) or (1291743_._4_._peg_._2329 or 1291743_._4_._peg_._699 or 1291743_._4_._peg_._799 or 1291743_._4_._peg_._957)

8. pyruvate:thiamin diphosphate acetaldehydetransferase (decarboxylating), EC 1.2.4.1, 2.2.1.6, 4.1.1.1
   Pyruvate + TPP + H+ -> CO2 + 2-Hydroxyethyl-ThPP  (cytosol)
   Genes: 1291743_._4_._peg_._580 and 1291743_._4_._peg_._581

9. 2-(alpha-Hydroxyethyl)thiamine diphosphate:lipoamide, EC 1.2.4.1
   Lipoamide + 2-Hydroxyethyl-ThPP <-> TPP + S-Acetyldihydrolipoamide  (cytosol)
   Genes: 1291743_._4_._peg_._580 and 1291743_._4_._peg_._581

10. acetyl-CoA:enzyme N6-(dihydrolipoyl)lysine S-acetyltransferase, EC 2.3.1.12
   Acetyl-CoA + Dihydrolipoamide <-> CoA + S-Acetyldihydrolipoamide  (cytosol)
   Genes: 1291743_._4_._peg_._582

11. D-glyceraldehyde-3-phosphate aldose-ketose-isomerase, EC 5.3.1.1
   Glyceraldehyde3-phosphate <-> Glycerone-phosphate  (cytosol)
   Genes: 1291743_._4_._peg_._2271

12. ATP:beta-D-glucose 6-phosphotransferase, EC 2.7.1.1, 2.7.1.2
   ATP + beta-D-Glucose <-> ADP + H+ + beta-D-Glucose 6-phosphate  (cytosol)
   Genes: 1291743_._4_._peg_._318

13. beta-D-Glucose 6-phosphate ketol-isomerase, EC 5.3.1.9
   beta-D-Glucose 6-phosphate <-> D-fructose-6-phosphate  (cytosol)
   Genes: 1291743_._4_._peg_._2478

14. alpha-D-Glucose 6-phosphate ketol-isomerase, EC 5.1.3.15, 5.3.1.9
   D-glucose-6-phosphate <-> beta-D-Glucose 6-phosphate  (cytosol)
   Genes: 1291743_._4_._peg_._2478

15. D-Glucose-1-phosphate:D-glucose-1-phosphate 6-phosphotransferase, EC 2.7.1.41
   2 H+ + 2 Glucose-1-phosphate <-> D-Glucose + alpha-D-glucose-1,6-biphosphate  (cytosol)
   Genes: 1291743_._4_._peg_._2542

16. 2-Phospho-D-glycerate 2,3-phosphomutase, EC 5.4.2.1, 5.4.2.11, 5.4.2.12
   2-Phospho-D-glycerate <-> 3-Phosphoglycerate  (cytosol)
   Genes: 1291743_._4_._peg_._1128 or 1291743_._4_._peg_._1129 or 1291743_._4_._peg_._1757 or 1291743_._4_._peg_._1758

17. Ethanol:NAD+ oxidoreductase, EC 1.1.1.1, 1.1.1.71
   NAD + Ethanol <-> NADH + H+ + Acetaldehyde  (cytosol)
   Genes: (1291743_._4_._peg_._1213 or 1291743_._4_._peg_._1214 or 1291743_._4_._peg_._2006 or 1291743_._4_._peg_._2462 or 1291743_._4_._peg_._2463 or 1291743_._4_._peg_._347) or (1291743_._4_._peg_._1213 or 1291743_._4_._peg_._1214 or 1291743_._4_._peg_._2006 or 1291743_._4_._peg_._2462 or 1291743_._4_._peg_._2463 or 1291743_._4_._peg_._347)

18. alpha-D-Glucose 1-phosphate 1,6-phosphomutase, EC 5.4.2.2, 5.4.2.5
   Glucose-1-phosphate <-> D-glucose-6-phosphate  (cytosol)
   Genes: 1291743_._4_._peg_._2061 or 1291743_._4_._peg_._1296

Genes: 1291743_._4_._peg_._580, 1291743_._4_._peg_._581, 1291743_._4_._peg_._270, 1291743_._4_._peg_._271, 1291743_._4_._peg_._272, 1291743_._4_._peg_._273, 1291743_._4_._peg_._202, 1291743_._4_._peg_._2273, 1291743_._4_._peg_._2478, 1291743_._4_._peg_._2329, 1291743_._4_._peg_._699, 1291743_._4_._peg_._799, 1291743_._4_._peg_._957, 1291743_._4_._peg_._2271, 1291743_._4_._peg_._582, 1291743_._4_._peg_._318, 1291743_._4_._peg_._2542, 1291743_._4_._peg_._2272, 1291743_._4_._peg_._1128, 1291743_._4_._peg_._1129, 1291743_._4_._peg_._1757, 1291743_._4_._peg_._1758, 1291743_._4_._peg_._1213, 1291743_._4_._peg_._1214, 1291743_._4_._peg_._2006, 1291743_._4_._peg_._2462, 1291743_._4_._peg_._2463, 1291743_._4_._peg_._347, 1291743_._4_._peg_._2269, 1291743_._4_._peg_._2270, 1291743_._4_._peg_._2061, 1291743_._4_._peg_._1296